O-Antigen nucleotide sugar biosynthesis - Halomonas sp. SS10-MC5
KEGG pathway hcam00541
Organism: Halomonas sp. SS10-MC5 (Prokaryotes > Bacteria > other Gammaproteobacteria > Halomonas)
Derived from the reference map by orthology, which does not show that the pathway is active here.
Class: Metabolism > Glycan biosynthesis and metabolism

UDP-ManNAc3NAcA biosynthesis, UDP-GlcNAc => UDP-ManNAc3NAcA (module M01035, partly present)
1. UDP-N-acetyl-alpha-D-glucosamine => UDP-N-acetyl-2-amino-2-deoxy-D-glucuronate. UDP-N-acetyl-alpha-D-glucosamine + 2 NAD+ + H2O <=> UDP-N-acetyl-2-amino-2-deoxy-D-glucuronate + 2 NADH + 2 H+ (R00421, EC 1.1.1.136). Catalysed by UDP-N-acetyl-D-glucosamine dehydrogenase: I4484_11340.
2. UDP-N-acetyl-2-amino-2-deoxy-D-glucuronate => UDP-2-acetamido-2-deoxy-alpha-D-ribo-hex-3-uluronate. UDP-N-acetyl-2-amino-2-deoxy-D-glucuronate + NAD+ <=> UDP-2-acetamido-2-deoxy-alpha-D-ribo-hex-3-uluronate + NADH + H+ (R10140, EC 1.1.1.335). Catalysed by UDP-N-acetyl-2-amino-2-deoxyglucuronate dehydrogenase: I4484_08290, I4484_11335.
3. UDP-2-acetamido-2-deoxy-alpha-D-ribo-hex-3-uluronate => UDP-2-acetamido-3-amino-2,3-dideoxy-alpha-D-glucuronate. UDP-2-acetamido-2-deoxy-alpha-D-ribo-hex-3-uluronate + L-Glutamate <=> UDP-2-acetamido-3-amino-2,3-dideoxy-alpha-D-glucuronate + 2-Oxoglutarate (R10141, EC 2.6.1.98). Catalysed by UDP-2-acetamido-2-deoxy-ribo-hexuluronate aminotransferase: I4484_11325.
4. UDP-2-acetamido-3-amino-2,3-dideoxy-alpha-D-glucuronate => UDP-2,3-diacetamido-2,3-dideoxy-alpha-D-glucuronate. Reaction R10100. No gene is listed for this step.
5. UDP-2,3-diacetamido-2,3-dideoxy-alpha-D-glucuronate => UDP-2,3-diacetamido-2,3-dideoxy-alpha-D-mannuronate. Reaction R09600. No gene is listed for this step.

CMP-Pse5Ac7Ac biosynthesis, UDP-GlcNAc => CMP-Pse5Ac7Ac (module M01007, partly present)
1. UDP-N-acetyl-alpha-D-glucosamine => UDP-2-acetamido-2,6-dideoxy-beta-L-arabino-hexos-4-ulose. UDP-N-acetyl-alpha-D-glucosamine <=> UDP-2-acetamido-2,6-dideoxy-beta-L-arabino-hexos-4-ulose + H2O (R09697, EC 4.2.1.115). Catalysed by UDP-N-acetylglucosamine 4,6-dehydratase: pseB (I4484_11795).
2. UDP-2-acetamido-2,6-dideoxy-beta-L-arabino-hexos-4-ulose => UDP-4-amino-4,6-dideoxy-N-acetyl-beta-L-altrosamine. Reaction R09825. No gene is listed for this step.
3. UDP-4-amino-4,6-dideoxy-N-acetyl-beta-L-altrosamine => UDP-2,4-bis(acetamido)-2,4,6-trideoxy-beta-L-altropyranose. Reaction R09842. No gene is listed for this step.
4. UDP-2,4-bis(acetamido)-2,4,6-trideoxy-beta-L-altropyranose => 2,4-Bis(acetamido)-2,4,6-trideoxy-beta-L-altropyranose. UDP-2,4-bis(acetamido)-2,4,6-trideoxy-beta-L-altropyranose + H2O <=> 2,4-Bis(acetamido)-2,4,6-trideoxy-beta-L-altropyranose + UDP (R09834, EC 3.6.1.57). Catalysed by UDP-2,4-diacetamido-2,4,6-trideoxy-beta-L-altropyranose hydrolase: pseG (I4484_11780).
5. 2,4-Bis(acetamido)-2,4,6-trideoxy-beta-L-altropyranose => Pseudaminic acid. Reaction R09841. No gene is listed for this step.
6. Pseudaminic acid => CMP-pseudaminic acid. Pseudaminic acid + CTP <=> CMP-pseudaminic acid + Diphosphate (R09843, EC 2.7.7.81). Catalysed by pseudaminic acid cytidylyltransferase: pseF (I4484_11785).

Further reactions
UDP-N-acetyl-alpha-D-glucosamine => UDP-2-acetamido-4-dehydro-2,6-dideoxyglucose. UDP-N-acetyl-alpha-D-glucosamine <=> UDP-2-acetamido-4-dehydro-2,6-dideoxyglucose + H2O (R10266, EC 4.2.1.135). Catalysed by UDP-N-acetylglucosamine 4,6-dehydratase: I4484_00915, I4484_11265.
UDP-glucose => UDP-glucuronate. UDP-glucose + H2O + 2 NAD+ <=> UDP-glucuronate + 2 NADH + 2 H+ (R00286, EC 1.1.1.22). Catalysed by UDPglucose 6-dehydrogenase: I4484_11015, I4484_11820, I4484_14785.
CDP-4-dehydro-6-deoxy-D-glucose => CDP-4-dehydro-3,6-dideoxy-D-glucose. CDP-4-dehydro-3,6-dideoxy-D-glucose + NAD+ + H2O <=> CDP-4-dehydro-6-deoxy-D-glucose + NADH + H+ (R03391, EC 1.17.1.1). Catalysed by CDP-4-dehydro-6-deoxyglucose reductase, E3: I4484_02690.
CDP-4-dehydro-6-deoxy-D-glucose => CDP-4-dehydro-3,6-dideoxy-D-glucose. CDP-4-dehydro-3,6-dideoxy-D-glucose + NADP+ + H2O <=> CDP-4-dehydro-6-deoxy-D-glucose + NADPH + H+ (R03392, EC 1.17.1.1). Catalysed by CDP-4-dehydro-6-deoxyglucose reductase, E3: I4484_02690.
dTDP-4-dehydro-beta-L-rhamnose => dTDP-L-rhamnose. dTDP-L-rhamnose + NADP+ <=> dTDP-4-dehydro-beta-L-rhamnose + NADPH + H+ (R02777, EC 1.1.1.133). Catalysed by dTDP-4-dehydrorhamnose reductase: I4484_18215.
D-Mannose 1-phosphate <=> GDP-mannose. GTP + D-Mannose 1-phosphate <=> Diphosphate + GDP-mannose (R00885, EC 2.7.7.13). Catalysed by mannose-1-phosphate guanylyltransferase: I4484_12435.
D-Glucose 1-phosphate <=> UDP-glucose. UTP + D-Glucose 1-phosphate <=> Diphosphate + UDP-glucose (R00289, EC 2.7.7.9). Catalysed by UTP--glucose-1-phosphate uridylyltransferase: galU (I4484_11020).
N-Acetyl-alpha-D-glucosamine 1-phosphate => UDP-N-acetyl-alpha-D-glucosamine. UTP + N-Acetyl-alpha-D-glucosamine 1-phosphate <=> Diphosphate + UDP-N-acetyl-alpha-D-glucosamine (R00416, EC 2.7.7.23). Catalysed by bifunctional UDP-N-acetylglucosamine pyrophosphorylase / glucosamine-1-phosphate N-acetyltransferase: glmU (I4484_20580).

Other genes on the map
galE (I4484_12430): UDP-glucose 4-epimerase GalE [K01784; EC 5.1.3.2]
I4484_11830: NAD-dependent epimerase [K08679; EC 5.1.3.6]

Modules complete in this genome
CMP-KDO biosynthesis, ribulose-5P => CMP-KDO (M00063)
ADP-LDmanHep biosynthesis, sedoheptulose-7P => ADP-LDmanHep (M00064)
